One subsystem of AGORA2 Staphylococcus epidermidis VCU128, a genome-scale metabolic model of Staphylococcus epidermidis VCU128, version 2.01: 6 reactions and 5 genes.

- ATP + myo-inositol 1,3,4,6-tetrakisphosphate(8-) -> ADP + H+ + myo-inositol 1,3,4,5,6-pentakisphosphate(10-) in the cytosol. ATP:1D-Myo-Inositol-1, 3, 4, 6-Tetrakisphosphate 5-Phosphotransferase (EC 2.7.1.140), encoded by SEVCU128_RS00050 or WP_002490815.1. Rhea 12720; KEGG R03478.
- H2O + myo-inositol hexakisphosphate(12-) <-> myo-inositol 1,3,4,5,6-pentakisphosphate(10-) + phosphate in the cytosol. myo-Inositol-hexakisphosphate 6-phosphohydrolase, encoded by SEVCU128_RS08570.
- H2O + 1D-myo-inositol 1-phosphate(2-) -> myo-inositol + phosphate in the cytosol. Myo-Inositol 1-Phosphatase (EC 3.1.3.25), encoded by SEVCU128_RS10080. Rhea 27673; KEGG R01185; MetaNetX MNXR101570.
- H2O + 1D-myo-inositol 3-phosphate(2-) -> myo-inositol + phosphate in the cytosol. Myo-Inositol 3-Phosphatase (EC 3.1.3.25), encoded by SEVCU128_RS10080. Rhea 30742; KEGG R01187; MetaNetX MNXR101574.
- H2O + 1D-myo-inositol 4-phosphate(2-) -> myo-inositol + phosphate in the cytosol. Myo-Inositol 4-Phosphatase (EC 3.1.3.25), encoded by SEVCU128_RS10080. Rhea 30738; KEGG R01186; MetaNetX MNXR101579.
- ATP + 1-phosphatidyl-1D-myo-inositol 4-phosphate(3-) <-> ADP + H+ + phosphatidylinositol 4,5-bisphosphate in the cytosol. ATP:1-phosphatidyl-1D-myo-inositol-4-phosphate 5-phosphotransferase, encoded by WP_002457723.1.

Subsystem: Inositol phosphate metabolism